# Ethylbenzene degradation - Pandoraea pnomenusa DSM 16536
KEGG pathway ppnm00642
Organism: Pandoraea pnomenusa DSM 16536 (Prokaryotes > Bacteria > Betaproteobacteria > Pandoraea)
Genes are placed on KEGG's reference pathway by orthology. The organism may not use every step.
Class: Metabolism > Xenobiotics biodegradation and metabolism

[Reactions]
* Ethylbenzene => Styrene. Ethylbenzene <=> Styrene + 2 H+ (R05424, EC 1.14.12.12). Catalysed by naphthalene 1,2-dioxygenase ferredoxin component: LV28_08940; naphthalene 1,2-dioxygenase ferredoxin reductase component: LV28_08955.
* Ethylbenzene => (S)-1-Phenylethanol. Ethylbenzene + Oxygen + NADH + H+ <=> (S)-1-Phenylethanol + NAD+ + H2O (R05425, EC 1.14.12.12). Catalysed by naphthalene 1,2-dioxygenase ferredoxin component: LV28_08940; naphthalene 1,2-dioxygenase ferredoxin reductase component: LV28_08955.
* Acetophenone => 2-Hydroxyacetophenone. 2 Acetophenone + Oxygen <=> 2 2-Hydroxyacetophenone (R05427, EC 1.14.12.12). Catalysed by naphthalene 1,2-dioxygenase ferredoxin component: LV28_08940; naphthalene 1,2-dioxygenase ferredoxin reductase component: LV28_08955.
* Benzoylacetyl-CoA => Acetyl-CoA + Benzoyl-CoA. Benzoylacetyl-CoA + CoA <=> Benzoyl-CoA + Acetyl-CoA (R05506, EC 2.3.1.16). Catalysed by acetyl-CoA acyltransferase: LV28_12020, LV28_18355.
* (S)-1-Phenylethanol => Acetophenone. (S)-1-Phenylethanol + Oxygen + NADH + H+ <=> Acetophenone + NAD+ + 2 H2O (R05426, EC 1.14.12.12). Catalysed by naphthalene 1,2-dioxygenase ferredoxin component: LV28_08940; naphthalene 1,2-dioxygenase ferredoxin reductase component: LV28_08955.
